glycolysis IV (plant cytosol) in an organism or community that the file does not name
Subsystem of BO (cumbof/muODE), a genome-scale metabolic model of an organism or community that the file does not name. It holds 37 reactions and 13 genes.

- 2-Phospho-D-glycerate <=> H2O + Phosphoenolpyruvate in the cytosol. 2-phospho-D-glycerate hydro-lyase (phosphoenolpyruvate-forming) (EC 4.2.1.11), encoded by CP012938_1_4687.
- H+ + ADP + Phosphoenolpyruvate => Pyruvate + ATP in the cytosol. ATP:pyruvate 2-O-phosphotransferase (EC 2.7.1.40), encoded by CP012938_1_2893.
- H+ + Phosphoenolpyruvate + GDP => Pyruvate + GTP in the cytosol. GTP:pyruvate 2-O-phosphotransferase (EC 2.7.1.40), encoded by CP012938_1_2893.
- H+ + Phosphoenolpyruvate + CDP => Pyruvate + CTP in the cytosol. CTP:pyruvate 2-O-phosphotransferase (EC 2.7.1.40), encoded by CP012938_1_2893.
- CTP + D-fructose-6-phosphate => H+ + CDP + D-fructose-1,6-bisphosphate in the cytosol. CTP:D-fructose-6-phosphate 1-phosphotransferase (EC 2.7.1.11), encoded by CP012938_1_2064 or CP012938_1_3427.
- D-fructose-1,6-bisphosphate <=> Glycerone-phosphate + Glyceraldehyde3-phosphate in the cytosol. D-fructose-1,6-bisphosphate D-glyceraldehyde-3-phosphate-lyase (glycerone-phosphate-forming) (EC 4.1.2.13), encoded by CP012938_1_1683 or CP012938_1_1741.
- Glyceraldehyde3-phosphate <=> Glycerone-phosphate in the cytosol. D-glyceraldehyde-3-phosphate aldose-ketose-isomerase (EC 5.3.1.1), encoded by CP012938_1_3973.
- Sedoheptulose 1,7-bisphosphate <=> Glycerone-phosphate + D-Erythrose4-phosphate in the cytosol. Sedoheptulose 1,7-bisphosphate D-glyceraldehyde-3-phosphate-lyase (EC 4.1.2.13), encoded by CP012938_1_1683 or CP012938_1_1741.
- D-fructose-1-phosphate <=> Glycerone-phosphate + D-Glyceraldehyde in the cytosol. D-Fructose 1-phosphate D-glyceraldehyde-3-phosphate-lyase (EC 4.1.2.13), encoded by CP012938_1_1683 or CP012938_1_1741.
- 1,6-di-O-phosphonato-beta-D-fructofuranose <=> Glycerone-phosphate + Glyceraldehyde3-phosphate in the cytosol. beta-D-fructose-1,6-bisphosphate D-glyceraldehyde-3-phosphate-lyase (glycerone-phosphate-forming) (EC 4.1.2.13), encoded by CP012938_1_1683 or CP012938_1_1741.
- H2O + NADP + Glyceraldehyde3-phosphate => 2 H+ + NADPH + 3-Phosphoglycerate in the cytosol. D-glyceraldehyde 3-phosphate:NADP+ oxidoreductase (EC 1.2.1.9), no gene assigned.
- ATP + 3-Phosphoglycerate <=> ADP + 1,3-Bisphospho-D-glycerate in the cytosol. ATP:3-phospho-D-glycerate 1-phosphotransferase (EC 2.7.2.3), encoded by CP012938_1_1721.
- Phosphate + NAD + Glyceraldehyde3-phosphate <=> H+ + NADH + 1,3-Bisphospho-D-glycerate in the cytosol. D-Glyceraldehyde-3-phosphate:NAD+ oxidoreductase(phosphorylating) (EC 1.2.1.12), encoded by CP012938_1_4453.
- 2-Phospho-D-glycerate <=> 3-Phosphoglycerate in the cytosol. 2-Phospho-D-glycerate 2,3-phosphomutase (EC 5.4.2.12), encoded by CP012938_1_1684 or CP012938_1_2341 or CP012938_1_3493.
- CTP + Sedoheptulose7-phosphate => H+ + CDP + Sedoheptulose 1,7-bisphosphate in the cytosol. CTP:Sedoheptulose 7-phosphate 1-phosphotransferase (EC 2.7.1.11), encoded by CP012938_1_2064 or CP012938_1_3427.
- CTP + D-Tagatose 6-phosphate => H+ + CDP + D-Tagatose 1,6-biphosphate in the cytosol. CTP:D-Tagatose 6-phosphate 1-phosphotransferase (EC 2.7.1.11), encoded by CP012938_1_2064 or CP012938_1_3427.
- CTP + 6-O-phosphonato-beta-D-fructofuranose => H+ + CDP + 1,6-di-O-phosphonato-beta-D-fructofuranose in the cytosol. CTP:D-fructose-6-phosphate 1-phosphotransferase (EC 2.7.1.11), encoded by CP012938_1_2064 or CP012938_1_3427.
- H+ + UDP + Phosphoenolpyruvate => Pyruvate + UTP in the cytosol. UTP:pyruvate 2-O-phosphotransferase (EC 2.7.1.40), encoded by CP012938_1_2893.
- UTP + D-fructose-6-phosphate => H+ + UDP + D-fructose-1,6-bisphosphate in the cytosol. UTP:D-fructose-6-phosphate 1-phosphotransferase (EC 2.7.1.11), encoded by CP012938_1_2064 or CP012938_1_3427.
- UTP + Sedoheptulose7-phosphate => H+ + UDP + Sedoheptulose 1,7-bisphosphate in the cytosol. UTP:Sedoheptulose 7-phosphate 1-phosphotransferase (EC 2.7.1.11), encoded by CP012938_1_2064 or CP012938_1_3427.
- UTP + D-Tagatose 6-phosphate => H+ + UDP + D-Tagatose 1,6-biphosphate in the cytosol. UTP:D-Tagatose 6-phosphate 1-phosphotransferase (EC 2.7.1.11), encoded by CP012938_1_2064 or CP012938_1_3427.
- UTP + 6-O-phosphonato-beta-D-fructofuranose => H+ + UDP + 1,6-di-O-phosphonato-beta-D-fructofuranose in the cytosol. UTP:D-fructose-6-phosphate 1-phosphotransferase (EC 2.7.1.11), encoded by CP012938_1_2064 or CP012938_1_3427.
- H+ + Phosphoenolpyruvate + IDP => Pyruvate + ITP in the cytosol. ITP:pyruvate 2-O-phosphotransferase (EC 2.7.1.40), encoded by CP012938_1_2893.
- ITP + D-fructose-6-phosphate => H+ + IDP + D-fructose-1,6-bisphosphate in the cytosol. ITP:D-fructose-6-phosphate 1-phosphotransferase (EC 2.7.1.11), encoded by CP012938_1_2064 or CP012938_1_3427.
- ITP + Sedoheptulose7-phosphate => H+ + IDP + Sedoheptulose 1,7-bisphosphate in the cytosol. ITP:Sedoheptulose 7-phosphate 1-phosphotransferase (EC 2.7.1.11), encoded by CP012938_1_2064 or CP012938_1_3427.
- ITP + D-Tagatose 6-phosphate => H+ + IDP + D-Tagatose 1,6-biphosphate in the cytosol. ITP:D-Tagatose 6-phosphate 1-phosphotransferase (EC 2.7.1.11), encoded by CP012938_1_2064 or CP012938_1_3427.
- ITP + 6-O-phosphonato-beta-D-fructofuranose => H+ + IDP + 1,6-di-O-phosphonato-beta-D-fructofuranose in the cytosol. ITP:D-fructose-6-phosphate 1-phosphotransferase (EC 2.7.1.11), encoded by CP012938_1_2064 or CP012938_1_3427.
- H+ + Phosphoenolpyruvate + dADP => Pyruvate + dATP in the cytosol. dATP:pyruvate 2-O-phosphotransferase (EC 2.7.1.40), encoded by CP012938_1_2893.
- H+ + Phosphoenolpyruvate + dGDP => Pyruvate + dGTP in the cytosol. dGTP:pyruvate 2-O-phosphotransferase (EC 2.7.1.40), encoded by CP012938_1_2893.
- H+ + Phosphoenolpyruvate + NDP => Pyruvate + NTP in the cytosol. NTP:pyruvate O2-phosphotransferase (EC 2.7.1.40), encoded by CP012938_1_2893.
- ATP + D-fructose-6-phosphate => H+ + ADP + D-fructose-1,6-bisphosphate in the cytosol. ATP:D-fructose-6-phosphate 1-phosphotransferase (EC 2.7.1.11), encoded by CP012938_1_2064 or CP012938_1_3427.
- PPi + D-fructose-6-phosphate => H+ + Phosphate + D-fructose-1,6-bisphosphate in the cytosol. diphosphate:D-fructose-6-phosphate 1-phosphotransferase (EC 2.7.1.90), encoded by CP012938_1_152 or CP012938_1_2064 or CP012938_1_3427.
- ATP + Sedoheptulose7-phosphate => H+ + ADP + Sedoheptulose 1,7-bisphosphate in the cytosol. ATP:Sedoheptulose 7-phosphate 1-phosphotransferase (EC 2.7.1.11), encoded by CP012938_1_2064 or CP012938_1_3427.
- ATP + D-Tagatose 6-phosphate => H+ + ADP + D-Tagatose 1,6-biphosphate in the cytosol. ATP:D-tagatose-6-phosphate 1-phosphotransferase (EC 2.7.1.11), encoded by CP012938_1_2064 or CP012938_1_3427.
- 3-Phospho-D-erythronate <=> H2O + Phosphoenol-4-deoxy-3-tetrulosonate in the cytosol. 3-Phospho-D-erythronate hydro-lyase (EC 4.2.1.11), encoded by CP012938_1_4687.
- PPi + 6-O-phosphonato-beta-D-fructofuranose => H+ + Phosphate + 1,6-di-O-phosphonato-beta-D-fructofuranose in the cytosol. diphosphate:beta-D-fructose-6-phosphate 1-phosphotransferase (EC 2.7.1.90), encoded by CP012938_1_152 or CP012938_1_2064 or CP012938_1_3427.
- ATP + 6-O-phosphonato-beta-D-fructofuranose => H+ + ADP + 1,6-di-O-phosphonato-beta-D-fructofuranose in the cytosol. ATP:D-fructose-6-phosphate 1-phosphotransferase (EC 2.7.1.11), encoded by CP012938_1_2064 or CP012938_1_3427.